Organism: Bos taurus
Category: Metabolic

Summary:
A triglyceride (TG, triacylglycerol, TAG, or triacylglyceride) is an ester derived from glycerol and three fatty acids. Triglycerides are the main constituents of body fat in humans and other animals, as well as vegetable fat. They are also present in the blood to enable the bidirectional transference of adipose fat and blood glucose from the liver, and are a major component of human skin oils (Wikipedia). De novo biosynthesis of triglycerides is also known as the phosphatidic acid pathway, and it is mainly associated with the liver and adipose tissue. All membrane-localized enzymes are coloured dark green in the image. First, dihydroxyacetone phosphate (or glycerone phosphate) from glycolysis is used by the cytosolic enzyme glycerol-3-phosphate dehydrogenase [NAD(+)] to synthesize sn-glycerol 3-phosphate. Second, the mitochondrial outer membrane enzyme glycerol-3-phosphate acyltransferase esterifies an acyl-group to the sn-1 position of sn-glycerol 3-phosphate to form 1-acyl-sn-glycerol 3-phosphate (lysophosphatidic acid or LPA). The next three steps are localized to the endoplasmic reticulum membrane. The enzyme 1-acyl-sn-glycerol-3-phosphate acyltransferase converts LPA into phosphatidic acid (1,2-diacyl-sn-glycerol 3-phosphate) by esterifying an acyl-group to the sn-2 position of the glycerol backbone. Next, magnesium-dependent phosphatidate phosphatase catalyzes the conversion of phosphatidic acid into diacylglycerol. Last, the enzyme diacylglycerol O-acyltransferase synthesizes triacylglycerol from diacylglycerol and a fatty acyl-CoA.

Steps:
1. NADH + Dihydroxyacetone phosphate + Hydrogen Ion => NAD + Glycerol 3-phosphate; catalysed by Glycerol-3-phosphate dehydrogenase [NAD(+)], cytoplasmic (GPD1)
2. Linoleoyl-CoA + Glycerol 3-phosphate => Coenzyme A + LPA(18:2(9Z,12Z)/0:0); catalysed by Dihydroxyacetone phosphate acyltransferase (GNPAT)
3. Transport: LPA(18:2(9Z,12Z)/0:0) [Mitochondrial Outer Membrane] => LPA(18:2(9Z,12Z)/0:0) [Endoplasmic Reticulum Membrane]
4. Gondoyl-CoA + LPA(18:2(9Z,12Z)/0:0) => Coenzyme A + PA(18:2(9Z,12Z)/20:1(11Z)); catalysed by 1-acyl-sn-glycerol-3-phosphate acyltransferase alpha (AGPAT1)
5. Water + PA(18:2(9Z,12Z)/20:1(11Z)) => DG(18:2(9Z,12Z)/20:1(11Z)/0:0) + Phosphate; catalysed by Lipin 1 (LPIN1)
6. Tetracosanoyl-CoA + DG(18:2(9Z,12Z)/20:1(11Z)/0:0) => Coenzyme A + TG(18:2(9Z,12Z)/20:1(11Z)/24:0); catalysed by Diacylglycerol O-acyltransferase 1 (DGAT1)

Linked pathways:
Glycolysis via Dihydroxyacetone phosphate

Proteins:
Glycerol-3-phosphate dehydrogenase [NAD(+)], cytoplasmic (GPD1, Q5EA88); Dihydroxyacetone phosphate acyltransferase (GNPAT, A4IF87); Lipin 1 (LPIN1, E1BPE8); Diacylglycerol O-acyltransferase 1 (DGAT1, Q8MK44); 1-acyl-sn-glycerol-3-phosphate acyltransferase alpha (AGPAT1, Q95JH2)

Metabolites:
Coenzyme A; DG(18:2(9Z,12Z)/20:1(11Z)/0:0); Dihydroxyacetone phosphate; Glycerol 3-phosphate; Gondoyl-CoA; Hydrogen Ion; LPA(18:2(9Z,12Z)/0:0); Linoleoyl-CoA; NAD; NADH; PA(18:2(9Z,12Z)/20:1(11Z)); Phosphate; TG(18:2(9Z,12Z)/20:1(11Z)/24:0); Tetracosanoyl-CoA; Water

References:
PMID 8944226

Pathway: De Novo Triacylglycerol Biosynthesis TG(18:2(9Z,12Z)/20:1(11Z)/24:0) (SMP0075489, PW076505)